EMBL GEMs Acidipropionibacterium acidipropionici CGMCC 1 2230: Glycerolipid metabolism
Organism: Acidipropionibacterium acidipropionici CGMCC 1 2230
3 reactions and 4 genes.
The model file names no subsystems; reactions are grouped by the subsystem or pathway that their identifiers have in BiGG, VMH, KEGG or MetaCyc, so a group may be only a fragment of its pathway.

- D-Glyceraldehyde + H+ + Nicotinamide adenine dinucleotide phosphate - reduced -> Glycerol + Nicotinamide adenine dinucleotide phosphate in the cytosol. Alcohol dehydrogenase  glycerol  NADP (EC 1.1.1.72), encoded by ASQ49_RS07215 or ASQ49_RS11390.
- ATP + Dihydroxyacetone -> ADP + Dihydroxyacetone phosphate + H+ in the cytosol. Dihydroxyacetone kinase (EC 2.7.1.29), encoded by ASQ49_RS05360.
- D-Glyceraldehyde + H2O + Nicotinamide adenine dinucleotide -> (R)-Glycerate + 2 H+ + Nicotinamide adenine dinucleotide - reduced in the cytosol. D-Glyceraldehyde dehydrogenase (EC 1.2.1.3), encoded by exaC.